One subsystem of AGORA2 Lactobacillus plantarum subsp plantarum ATCC 14917, a genome-scale metabolic model of Lactobacillus plantarum subsp plantarum ATCC 14917, version 2.01: 22 reactions and 19 genes.
Reactions are grouped by the subsystem they have in other AGORA2 strains.

1. alkaline phosphatase (Dihydroneopterin), EC 3.1.3.1
   7,8-dihydroneopterin 3-triphosphate(4-) + 3 H2O -> Dihydroneopterin + 2 H+ + 3 phosphate  (cytoplasm)

2. dihydroneopterin aldolase, EC 4.1.2.25
   Dihydroneopterin -> 2-Amino-4-hydroxy-6-hydroxymethyl-7,8-dihydropteridine + glycolaldehyde  (cytoplasm)
   Genes: 525338.3.2576_7.peg

3. dihydropteroate synthase, EC 2.5.1.15
   2-Amino-4-hydroxy-6-hydroxymethyl-7,8-dihydropteridine + 4-Aminobenzoate -> Dihydropteroate + H2O  (cytoplasm)
   Genes: 525338.3.peg.2581

4. dihydrofolate synthase, EC 6.3.2.12
   ATP + Dihydropteroate + L-glutamate -> ADP + 7,8-Dihydrofolate + H+ + phosphate  (cytoplasm)
   Genes: 525338.3.1797_11_19.peg or 525338.3.2579_11_19.peg

5. dihydrofolate reductase, EC 1.5.1.3
   7,8-Dihydrofolate + NADP+ <-> Folate + NADPH  (cytoplasm)
   Genes: 525338.3.peg.2217 or 525338.3.peg.2971

6. Dihydrofolate Reductase, EC 1.5.1.3
   7,8-Dihydrofolate + H+ + NADPH <-> NADP+ + 5,6,7,8-Tetrahydrofolate  (cytoplasm)
   Genes: 525338.3.2217_12.peg or 525338.3.2971_12.peg

7. TetrahydrofolateL-glutamate gamma-ligase (ADP-forming), EC 6.3.2.17
   ATP + L-glutamate + 5,6,7,8-Tetrahydrofolate -> ADP + H+ + phosphate + Tetrahydrofolyl-[Glu](2)  (cytoplasm)
   Genes: 525338.3.1797_11_19.peg or 525338.3.2579_11_19.peg

8. Formate-Tetrahydrofolate Ligase, EC 6.3.2.17
   ATP + Formate + 5,6,7,8-Tetrahydrofolate -> 10-Formyltetrahydrofolate + ADP + phosphate  (cytoplasm)
   Genes: 525338.3.peg.2290

9. Folylpolyglutamate Synthetase (10Fthf), EC 6.3.2.17
   10-Formyltetrahydrofolate + ATP + 4 L-glutamate -> 10-formyltetrahydrofolate-[Glu](5) + ADP + 3 H2O + H+ + phosphate  (cytoplasm)
   Genes: 525338.3.peg.1797 or 525338.3.peg.2579

10. Methenyltetrahydrofolate Cyclohydrolase, EC 3.5.4.9
   H2O + 5,10-Methenyltetrahydrofolate <-> 10-Formyltetrahydrofolate + H+  (cytoplasm)
   Genes: 525338.3.peg.2290 or 525338.3.peg.2444

11. 2-amino-4-hydroxy-6-hydroxymethyldihydropteridine diphosphokinase, EC 2.7.6.3
   2-Amino-4-hydroxy-6-hydroxymethyl-7,8-dihydropteridine + ATP -> 2-Amino-4-hydroxy-6-hydroxymethyl-7,8-dihydropteridine diphosphate + AMP + H+  (cytoplasm)
   Genes: 525338.3.2577.peg or 525338.3.2578_1.peg

12. dihydropteroate synthase, EC 2.5.1.15
   2-Amino-4-hydroxy-6-hydroxymethyl-7,8-dihydropteridine diphosphate + 4-Aminobenzoate -> Dihydropteroate + Diphosphate  (cytoplasm)
   Genes: 525338.3.2581.peg

13. Meso-diaminopimelate D-dehydrogenase, EC 1.4.1.16
   meso-2,6-Diaminoheptanedioate + H2O + NADP+ <-> H+ + L-2-Amino-6-oxopimelate + NADPH + Ammonium  (cytoplasm)
   Genes: 525338.3.2344.peg

14. Dihydroneopterin triphosphate pyrophosphatase, EC 3.6.1.-
   7,8-dihydroneopterin 3-triphosphate(4-) + H2O -> Dihydroneopterin monophosphate + H+ + Diphosphate  (cytoplasm)

15. Dihydroneopterin monophosphate dephosphorylase, EC 3.6.1.-
   Dihydroneopterin monophosphate + H2O -> Dihydroneopterin + phosphate  (cytoplasm)

16. 5-Formethyltetrahydrofolate Cyclo-Ligase, EC 6.3.3.2
   5-formyltetrahydrofolate(2-) + ATP -> ADP + 5,10-Methenyltetrahydrofolate + phosphate  (cytoplasm)
   Genes: 525338.3.peg.2470

17. Methylenetetrahydrofolate Dehydrogenase (NADP), EC 1.5.1.5
   5,10-Methylenetetrahydrofolate + NADP+ <-> 5,10-Methenyltetrahydrofolate + NADPH  (cytoplasm)
   Genes: 525338.3.peg.2444

18. methylenetetrahydrofolate reductase NADPH2, EC 1.5.1.20
   5-Methyltetrahydrofolate + NADP+ <-> 2 H+ + 5,10-Methylenetetrahydrofolate + NADPH  (cytoplasm)
   Genes: 525338.3.peg.1908

19. GTP 7, 8-8, 9-Dihydrolase, EC 3.5.4.16
   GTP + H2O -> Formamidopyrimidine nucleoside triphosphate  (cytoplasm)
   Genes: 525338.3.peg.2578

20. Formamidopyrimidine Nucleoside Triphosphate 7, 8-8, 9-Dihydrolase, EC 3.5.4.16
   Formamidopyrimidine nucleoside triphosphate + H2O -> 2,5-Diaminopyrimidine nucleoside triphosphate + Formate + H+  (cytoplasm)
   Genes: 525338.3.peg.2578

21. GTP 7, 8-8, 9-Dihydrolase, EC 3.5.4.16
   2,5-Diaminopyrimidine nucleoside triphosphate -> 2,5-Diamino-6-(5-triphosphoryl-3,4-trihydroxy-2-oxopentyl)- amino-4-oxopyrimidine  (cytoplasm)
   Genes: 525338.3.peg.2578

22. 2-Amino-4-Hydroxy-6- (Erythro-1, 2, 3-Trihydroxypropyl) Dihydropteridine Triphosphate 7, 8-8, 9-Dihydrolase, EC 3.5.4.16
   7,8-dihydroneopterin 3-triphosphate(4-) + H2O -> 2,5-Diamino-6-(5-triphosphoryl-3,4-trihydroxy-2-oxopentyl)- amino-4-oxopyrimidine  (cytoplasm)
   Genes: 525338.3.peg.2578

Genes: 525338.3.2344.peg, 525338.3.peg.2217, 525338.3.peg.2971, 525338.3.2217_12.peg, 525338.3.2971_12.peg, 525338.3.1797_11_19.peg, 525338.3.2579_11_19.peg, 525338.3.2576_7.peg, 525338.3.peg.2581, 525338.3.2581.peg, 525338.3.peg.1797, 525338.3.peg.2579, 525338.3.peg.2470, 525338.3.peg.2290, 525338.3.2577.peg, 525338.3.2578_1.peg, 525338.3.peg.1908, 525338.3.peg.2444, 525338.3.peg.2578

Subsystem: Folate metabolism